AGORA2 Yersinia pseudotuberculosis IP 32953: Nucleotide salvage pathway
Organism: Yersinia pseudotuberculosis IP 32953
4 reactions and 8 genes.

1. Adenine Phosphoribosyltransferase (ADPT), EC 2.4.2.7, 2.4.2.8
   Adenine + 5-Phospho-alpha-D-ribose 1-diphosphate → AMP + Diphosphate  (cytosol)
   Genes: BZ17_RS08415 or WP_011191877.1 or EL213_RS00465 or BZ17_RS14430

2. Guanine Phosphoribosyltransferase (GUAPRT), EC 2.4.2.22, 2.4.2.7, 2.4.2.8
   Guanine + 5-Phospho-alpha-D-ribose 1-diphosphate → GMP + Diphosphate  (cytosol)
   Genes: BZ17_RS09850 or BZ17_RS08885

3. Hypoxanthine Phosphoribosyltransferase (Hypoxanthine) (HXPRT), EC 2.4.2.8
   Hypoxanthine + 5-Phospho-alpha-D-ribose 1-diphosphate → IMP + Diphosphate  (cytosol)
   Genes: BZ17_RS09850

4. uracil phosphoribosyltransferase (UPPRT), EC 2.4.2.9
   5-Phospho-alpha-D-ribose 1-diphosphate + uracil → Diphosphate + UMP  (cytosol)
   Genes: unknown gene and (BZ17_RS20115 or upp)

Genes: BZ17_RS08415, WP_011191877.1, EL213_RS00465, BZ17_RS14430, BZ17_RS09850, BZ17_RS08885, BZ17_RS20115, upp